Path2Models BMID000000142005: Alanine, aspartate and glutamate metabolism
Organism: Myxococcus fulvus (strain ATCC BAA-855 / HW-1)
31 reactions and 57 genes.
The model assigns no subsystems; reactions are grouped by the KEGG pathway of their KEGG reaction, so a group may be only a fragment of its pathway. Arrows are two-way because the pipeline did not curate directions.

- H2O + L-glutamine zwitterion + 5-phosphoribosyl diphosphate <-> diphosphate(3-) + 5-phosphonato-D-ribosylaminium(1-) + L-glutamate in the intracellular. 5-phosphoribosylamine:diphosphate phospho-alpha-D-ribosyltransferase (glutamate-amidating) (EC 2.4.2.14), encoded by LILAB_03115 or MetaCyc_GJEO_618_MONOMER.
- H2O + 2 ATP + L-glutamine zwitterion + bicarbonate <-> 2 H(+) + carbamoyl phosphate(2-) + 2 ADP + L-glutamate + phosphate in the intracellular. hydrogen-carbonate:L-glutamine amido-ligase (ADP-forming, carbamate-phosphorylating) (EC 6.3.5.5), encoded by LILAB_24715 or LILAB_25535 or MetaCyc_GJEO_4944_MONOMER or MetaCyc_GJEO_5108_MONOMER.
- H(+) + N-carbamoyl-L-aspartate(2-) + phosphate <-> carbamoyl phosphate(2-) + L-aspartate(1-) in the intracellular. carbamoyl-phosphate:L-aspartate carbamoyltransferase (EC 2.1.3.2), encoded by LILAB_25525 or MetaCyc_GJEO_5106_MONOMER.
- H(+) + IMP(2-) + L-aspartate(1-) + GTP <-> 2 H(+) + GDP(2-) + N(6)-(1,2-dicarboxylatoethyl)-AMP(4-) + phosphate in the intracellular. IMP:L-aspartate ligase (GDP-forming) (EC 6.3.4.4), encoded by LILAB_20770 or MetaCyc_GJEO_3209_MONOMER or MetaCyc_GJEO_4149_MONOMER.
- AMP + fumarate(2-) <-> N(6)-(1,2-dicarboxylatoethyl)-AMP(4-) in the intracellular. N6-(1,2-dicarboxyethyl)AMP AMP-lyase (fumarate-forming) (EC 4.3.2.2), encoded by LILAB_18170 or MetaCyc_GJEO_3631_MONOMER.
- H2O + ATP + L-glutamine zwitterion + L-aspartate(1-) <-> H(+) + diphosphate(3-) + AMP + L-asparagine zwitterion + L-glutamate in the intracellular. L-aspartate:L-glutamine amido-ligase (AMP-forming) (EC 6.3.5.4), encoded by LILAB_07165 or LILAB_21465 or LILAB_27735 or LILAB_33980 or LILAB_27815 or LILAB_27820 or MetaCyc_GJEO_1424_MONOMER or MetaCyc_GJEO_4290_MONOMER or MetaCyc_GJEO_5553_MONOMER.
- NH4(+) + L-aspartate(1-) <-> L-asparagine zwitterion + H2O in the intracellular. L-Asparagine amidohydrolase (EC 3.5.1.1, 3.5.1.38, 3.5.5.4), encoded by LILAB_33980 or LILAB_07165 or LILAB_21465 or LILAB_27735 or MetaCyc_GJEO_556_MONOMER or MetaCyc_GJEO_6811_MONOMER.
- H(+) + diphosphate(3-) + AMP + L-asparagine zwitterion <-> NH4(+) + ATP + L-aspartate(1-) in the intracellular. L-aspartate:ammonia ligase (AMP-forming) (EC 6.3.1.1, 6.3.5.4), encoded by LILAB_07165 or LILAB_21465 or LILAB_27735 or LILAB_33980 or MetaCyc_GJEO_1424_MONOMER or MetaCyc_GJEO_4290_MONOMER or MetaCyc_GJEO_5553_MONOMER.
- H2O + dioxygen + L-aspartate(1-) <-> NH4(+) + hydrogen peroxide + oxaloacetate in the intracellular. L-Aspartic acid:oxygen oxidoreductase (deaminating) (EC 1.4.3.15, 1.4.3.16, 1.4.3.2), encoded by LILAB_31085.
- H2O + L-alanine zwitterion + NAD(+) <-> H(+) + NADH(2-) + NH4(+) + pyruvate in the intracellular. L-Alanine:NAD+ oxidoreductase (deaminating) (EC 1.4.1.1), encoded by LILAB_28885 or LILAB_07380 or MetaCyc_GJEO_5777_MONOMER.
- 2 H(+) + NADH(2-) + succinate(2-) <-> 4-oxobutanoate + H2O + NAD(+) in the intracellular. Succinate-semialdehyde:NAD+ oxidoreductase (EC 1.2.1.16, 1.2.1.24), encoded by LILAB_05810 or MetaCyc_GJEO_2893_MONOMER.
- H(+) + NADH(2-) + 2-oxoglutarate + L-glutamine zwitterion <-> NAD(+) + 2 L-glutamate in the intracellular. L-glutamate:NAD+ oxidoreductase (transaminating) (EC 1.4.1.14), encoded by LILAB_27815 or LILAB_27820 or LILAB_06190 or LILAB_16925 or LILAB_24705 or LILAB_29765 or LILAB_07165 or LILAB_21465 or LILAB_27735 or MetaCyc_GJEO_5569_MONOMER or MetaCyc_GJEO_5570_MONOMER.
- oxaloacetate + L-glutamate <-> 2-oxoglutarate + L-aspartate(1-) in the intracellular. L-Aspartate:2-oxoglutarate aminotransferase (EC 2.6.1.1), encoded by LILAB_06190 or LILAB_24705 or MetaCyc_GJEO_4942_MONOMER.
- H(+) + 2-oxoglutarate + L-glutamine zwitterion + NADPH <-> NADP(+) + 2 L-glutamate in the intracellular. L-Glutamate:NADP+ oxidoreductase (transaminating) (EC 1.4.1.13), encoded by LILAB_27815 or LILAB_27820 or LILAB_06190 or LILAB_16925 or LILAB_24705 or LILAB_29765 or LILAB_07165 or LILAB_21465 or LILAB_27735 or MetaCyc_GJEO_5569_MONOMER or MetaCyc_GJEO_5570_MONOMER.
- H2O + NAD(+) + L-glutamate <-> H(+) + NADH(2-) + NH4(+) + 2-oxoglutarate in the intracellular. L-glutamate:NAD+ oxidoreductase (deaminating) (EC 1.4.1.2, 1.4.1.3, 1.4.1.4), encoded by LILAB_16925 or LILAB_29765 or LILAB_06190 or LILAB_24705 or LILAB_27815 or LILAB_27820.
- H2O + NADP(+) + L-glutamate <-> H(+) + NH4(+) + 2-oxoglutarate + NADPH in the intracellular. L-Glutamate:NADP+ oxidoreductase (deaminating) (EC 1.4.1.13, 1.4.1.2, 1.4.1.3, 1.4.1.4), encoded by LILAB_16925 or LILAB_29765 or LILAB_06190 or LILAB_24705 or LILAB_27815 or LILAB_27820 or MetaCyc_GJEO_3371_MONOMER or MetaCyc_GJEO_5569_MONOMER or MetaCyc_GJEO_5570_MONOMER.
- 4-oxobutanoate + L-glutamate <-> 4-aminobutanoate + 2-oxoglutarate in the intracellular. 4-aminobutanoate:2-oxoglutarate aminotransferase (EC 2.6.1.19), encoded by LILAB_14525 or MetaCyc_GJEO_2892_MONOMER.
- 4-oxobutanoate + L-alanine zwitterion <-> 4-aminobutanoate + pyruvate in the intracellular. 4-aminobutyrate transaminase (pyruvate dependent) (EC 2.6.1.-, 2.6.1.96), encoded by LILAB_14525.
- H(+) + L-glutamate <-> CO(2) + 4-aminobutanoate in the intracellular. L-glutamate 1-carboxy-lyase (4-aminobutanoate-forming) (EC 4.1.1.15, 4.1.1.19), encoded by MetaCyc_GJEO_2451_MONOMER.
- 3 H(+) + carbamoyl phosphate(2-) + 2 ADP + phosphate <-> CO(2) + NH4(+) + H2O + 2 ATP in the intracellular. Carbon-dioxide:ammonia ligase (ADP-forming,carbamate-phosphorylating) (EC 6.3.4.16), encoded by MetaCyc_GJEO_4944_MONOMER.
- H(+) + L-glutamine zwitterion + ADP + phosphate <-> NH4(+) + ATP + L-glutamate in the intracellular. L-Glutamate:ammonia ligase (ADP-forming) (EC 6.3.1.2), encoded by LILAB_04155 or LILAB_35630 or MetaCyc_GJEO_824_MONOMER or MetaCyc_GJEO_7149_MONOMER.
- 2 H2O + (S)-1-pyrroline-5-carboxylate + NAD(+) <-> H(+) + NADH(2-) + L-glutamate in the intracellular. (S)-1-pyrroline-5-carboxylate:NAD+ oxidoreductase (EC 1.5.1.-, 1.5.1.12), encoded by LILAB_14530 or LILAB_16810.
- 2 H2O + (S)-1-pyrroline-5-carboxylate + NADP(+) <-> H(+) + NADPH + L-glutamate in the intracellular. (S)-1-pyrroline-5-carboxylate:NADP+ oxidoreductase (EC 1.5.1.12), encoded by LILAB_14530 or LILAB_16810 or MetaCyc_GJEO_3348_MONOMER.
- L-glutamine zwitterion + beta-D-fructofuranose 6-phosphate(2-) <-> 2-ammonio-2-deoxy-D-glucopyranose 6-phosphate(1-) + L-glutamate in the intracellular. L-glutamine:D-fructose-6-phosphate isomerase (deaminating) (EC 2.6.1.16), encoded by LILAB_01860 or LILAB_14615 or LILAB_24470 or MetaCyc_GJEO_369_MONOMER.
- H2O + L-glutamine zwitterion <-> NH4(+) + L-glutamate in the intracellular. L-Glutamine amidohydrolase (EC 1.4.1.13, 1.4.7.1, 3.5.1.2, 3.5.1.38, 4.3.3.6, 6.3.5.4, 6.3.5.5), encoded by LILAB_04155 or LILAB_35630 or MetaCyc_GJEO_1424_MONOMER or MetaCyc_GJEO_4290_MONOMER or MetaCyc_GJEO_4944_MONOMER or MetaCyc_GJEO_5553_MONOMER or MetaCyc_GJEO_5569_MONOMER or MetaCyc_GJEO_5570_MONOMER or MetaCyc_GJEO_5108_MONOMER.
- pyruvate + L-glutamate <-> 2-oxoglutarate + L-alanine zwitterion in the intracellular. L-Alanine:2-oxoglutarate aminotransferase (EC 2.6.1.2), encoded by LILAB_07380 or LILAB_28885 or LILAB_06190 or LILAB_24705.
- pyruvate + glycine <-> L-alanine zwitterion + glyoxylate in the intracellular. L-Alanine:glyoxylate aminotransferase (EC 2.6.1.44), encoded by LILAB_07380 or LILAB_28885.
- pyruvate + L-aspartate(1-) <-> L-alanine zwitterion + oxaloacetate in the intracellular. L-alanine:oxaloacetate aminotransferase (EC 2.6.1.12), encoded by LILAB_07380 or LILAB_28885.
- 2 H(+) + succinate(2-) + NADPH <-> 4-oxobutanoate + H2O + NADP(+) in the intracellular. Succinate-semialdehyde:NADP+ oxidoreductase (EC 1.2.1.16, 1.2.1.79), encoded by LILAB_05810 or MetaCyc_GJEO_4394_MONOMER or MetaCyc_GJEO_2893_MONOMER.
- H(+) + diphosphate(3-) + AMP + (N(omega)-L-arginino)succinate(1-) <-> L-citrulline zwitterion + ATP + L-aspartate(1-) in the intracellular. L-Citrulline:L-aspartate ligase (AMP-forming) (EC 6.3.4.5), encoded by LILAB_33470 or MetaCyc_GJEO_6709_MONOMER.
- L-argininium(1+) + fumarate(2-) <-> (N(omega)-L-arginino)succinate(1-) in the intracellular. 2-(Nomega-L-arginino)succinate arginine-lyase (fumarate-forming) (EC 4.3.2.1), encoded by LILAB_33465 or MetaCyc_GJEO_6708_MONOMER.

Genes: LILAB_03115, MetaCyc_GJEO_618_MONOMER, LILAB_18170, MetaCyc_GJEO_3631_MONOMER, LILAB_20770, MetaCyc_GJEO_3209_MONOMER, MetaCyc_GJEO_4149_MONOMER, LILAB_24715, LILAB_25535, MetaCyc_GJEO_4944_MONOMER, MetaCyc_GJEO_5108_MONOMER, LILAB_25525, MetaCyc_GJEO_5106_MONOMER, LILAB_07165, LILAB_21465, LILAB_27735, LILAB_33980, LILAB_27815, LILAB_27820, MetaCyc_GJEO_1424_MONOMER, MetaCyc_GJEO_4290_MONOMER, MetaCyc_GJEO_5553_MONOMER, MetaCyc_GJEO_556_MONOMER, MetaCyc_GJEO_6811_MONOMER, LILAB_31085, LILAB_06190, LILAB_24705, MetaCyc_GJEO_4942_MONOMER, LILAB_33470, MetaCyc_GJEO_6709_MONOMER, LILAB_33465, MetaCyc_GJEO_6708_MONOMER, LILAB_07380, LILAB_28885, MetaCyc_GJEO_5777_MONOMER, LILAB_05810, MetaCyc_GJEO_2893_MONOMER, MetaCyc_GJEO_4394_MONOMER, LILAB_16925, LILAB_29765, MetaCyc_GJEO_5569_MONOMER, MetaCyc_GJEO_5570_MONOMER, MetaCyc_GJEO_3371_MONOMER, LILAB_14525, MetaCyc_GJEO_2892_MONOMER, LILAB_04155, LILAB_35630, MetaCyc_GJEO_824_MONOMER, MetaCyc_GJEO_7149_MONOMER, LILAB_14530, LILAB_16810, MetaCyc_GJEO_3348_MONOMER, LILAB_01860, LILAB_14615, LILAB_24470, MetaCyc_GJEO_369_MONOMER, MetaCyc_GJEO_2451_MONOMER